KBase model GCF_000018685.1: genome-scale metabolic model of Lachnoclostridium phytofermentans ISDg

The model has 1126 reactions, 1030 metabolites and 754 genes. Metabolites by compartment: cytosol 933, extracellular space 97.
The model file names no subsystems; reactions are grouped by the subsystem or pathway that their identifiers have in BiGG, VMH, KEGG or MetaCyc, so a group may be only a fragment of its pathway.

Subsystems (reactions, genes):
- Reactions with no subsystem: 228, 184
- Exchange and demand reactions: 99, 0
- Glycerophospholipid metabolism: 93, 22
- Purine metabolism: 57, 49
- Pyrimidine metabolism: 57, 44
- Transport: 56, 58
- Transport, Inner Membrane: 38, 63
- Porphyrin and chlorophyll metabolism: 33, 29
- Glycine, serine and threonine metabolism: 21, 26
- Phenylalanine, tyrosine and tryptophan biosynthesis: 19, 18
- Cysteine and methionine metabolism: 18, 18
- Glycolysis / Gluconeogenesis: 18, 23
- Fatty acid biosynthesis: 18, 9
- Arginine and proline metabolism: 17, 16
- Amino sugar and nucleotide sugar metabolism: 14, 18
- Nicotinate and nicotinamide metabolism: 14, 11
- Pentose and glucuronate interconversions: 13, 11
- Terpenoid backbone biosynthesis: 13, 11
- Pentose phosphate pathway: 13, 14
- Alternate Carbon Metabolism: 12, 10
- Ubiquinone and other terpenoid-quinone biosynthesis: 12, 7
- Starch and sucrose metabolism: 11, 15
- Histidine metabolism: 11, 11
- Folate biosynthesis: 11, 3
- Pantothenate and CoA biosynthesis: 10, 7
- Alanine, aspartate and glutamate metabolism: 10, 15
- Glyoxylate and dicarboxylate metabolism: 10, 9
- Galactose metabolism: 10, 14
- Lysine biosynthesis: 9, 7
- Riboflavin metabolism: 9, 1
- Pyruvate metabolism: 9, 17
- Fructose and mannose metabolism: 8, 8
- Inorganic Ion Transport and Metabolism: 8, 23
- Valine, leucine and isoleucine biosynthesis: 8, 8
- Oxidative Phosphorylation: 8, 7
- Peptidoglycan biosynthesis: 7, 4
- Vitamin B6 metabolism: 7, 5
- One carbon pool by folate: 7, 4
- Streptomycin biosynthesis: 6, 7
- Cofactor and Prosthetic Group Biosynthesis: 5, 14
- Citrate cycle (TCA cycle): 5, 4
- Thiamine metabolism: 5, 3
- Propanoate metabolism: 4, 8
- Lysine degradation: 3, 2
- Transport, extracellular: 3, 2
- Valine, leucine and isoleucine degradation: 3, 1
- D-Glutamine and D-glutamate metabolism: 3, 3
- Glycerolipid metabolism: 3, 3
- beta-Alanine metabolism: 3, 1
- Cysteine Metabolism: 2, 2
- Methane metabolism: 2, 2
- Nitrogen metabolism: 2, 2
- Taurine and hypotaurine metabolism: 2, 2
- Phenylalanine metabolism: 2, 6
- Carbon fixation in photosynthetic organisms: 2, 2
- superpathway of chorismate metabolism: 2, 1
- Citric Acid Cycle: 2, 3
- Glutathione metabolism: 2, 5
- adenosylcobalamin biosynthesis II (aerobic): 2, 2
- D-Alanine metabolism: 2, 1
- aerobic respiration I (cytochrome c): 2, 4
- Fatty acid synthesis: 2, 0
- S-adenosyl-L-methionine cycle I: 1, 1
- (aminomethyl)phosphonate degradation: 1, 2
- Methionine Metabolism: 1, 1
- Tryptophan metabolism: 1, 1
- spermine and spermidine degradation I: 1, 3
- Transport, Vacuolar: 1, 0
- Purine and Pyrimidine Biosynthesis: 1, 2
- Sulfur metabolism: 1, 2
- Teichoic acid biosynthesis: 1, 2
- superpathway of phospholipid biosynthesis I (bacteria): 1, 3
- Peptidoglycan Metabolism: 1, 1
- Lipopolysaccharide biosynthesis: 1, 1
- Naphthalene degradation: 1, 1
- Lipoic acid metabolism: 1, 1
- superoxide radicals degradation: 1, 1
- Oxidoreduction of electron transfer metabolites: 1, 1
- rubber biosynthesis: 1, 1
- Butanoate metabolism: 1, 1
- glycerol degradation V: 1, 2
- ATP biosynthesis: 1, 6
- superpathway of methylglyoxal degradation: 1, 1
- ophiobolin F biosynthesis: 1, 2
- Quinone Biosynthesis: 1, 2
- Selenocompound metabolism: 1, 1
- 1,2-propanediol biosynthesis from lactate (engineered): 1, 1
- Central Metabolism: 1, 2
- Carbon fixation pathways in prokaryotes: 1, 3
- Channel-type facilitator: 1, 4
- Biosynthesis of siderophore group nonribosomal peptides: 1, 1
- Nucleotide Metabolism: 1, 1
- superpathway of histidine, purine, and pyrimidine biosynthesis: 1, 2
- sedoheptulose bisphosphate bypass: 1, 1
- Xylene degradation: 1, 1
- Valine, leucine, and isoleucine metabolism: 1, 0
- enterobacterial common antigen biosynthesis: 1, 0
- Fatty Acid Metabolism: 1, 0
- poly(ribitol phosphate) wall teichoic acid biosynthesis I (B. subtilis): 1, 0
- L-lysine biosynthesis I: 1, 0
- Toluene degradation: 1, 0
- L-isoleucine degradation I: 1, 0
- L-leucine degradation I: 1, 0

Biomass reaction GramPositiveBiomass auto biomass: 41.2914 ATP + 0.00793966 NAD + 0.00793966 NADP + 0.00793966 CoA + 0.00793966 FAD + 0.00793966 Pyridoxal phosphate + 0.00793966 S-Adenosyl-L-methionine + 0.261005 L-Glutamate + 0.00793966 Heme + 0.00793966 Mn2+ + 0.409331 Glycine + 0.00793966 Zn2+ + 0.267561 L-Alanine + 0.0424026 GTP + 0.323695 L-Lysine + 0.148326 L-Aspartate + 0.00793966 GSH + 0.00793966 Sulfate + 0.193398 L-Arginine + 0.0261242 CTP + 0.261005 L-Glutamine + 0.216753 L-Serine + 0.00793966 TPP + 0.00793966 Cu2+ + 0.113498 L-Methionine + 0.0282247 UTP + 0.00793966 Ca2+ + 0.0544956 L-Tryptophan + 0.176189 L-Phenylalanine + 41.257 H+ + 0.11104 L-Tyrosine + 0.056954 L-Cysteine + 0.00793966 Tetrahydrofolate + 0.00793966 Cl- + 0.34746 L-Leucine + 0.0173897 dATP + 0.00793966 Putrescine + 0.0819482 L-Histidine + 0.161028 L-Proline + 0.148326 L-Asparagine + 0.00793966 Co2+ + 0.307716 L-Valine + 0.186842 L-Threonine + 0.00793966 Calomide + 0.00793966 10-Formyltetrahydrofolate + 0.00793966 K+ + 0.00793966 Riboflavin + 0.00948775 dGTP + 0.00793966 Mg + 0.00793966 Spermidine + 0.270429 L-Isoleucine + 0.00793966 5-Methyltetrahydrofolate + 0.00948775 dCTP + 0.0173897 TTP + 0.00793966 Siroheme + 0.00180606 Bactoprenyl diphosphate + 0.00793966 Fe2+ + 0.00793966 fe3 + 0.00180606 tcam + 0.00793966 ACP + 0.00793966 2-Demethylmenaquinone 8 + 0.00793966 Menaquinone 8 + 0.00858713 phosphatidylethanolamine dioctadecanoyl + 0.00858713 Phosphatidylglycerol dioctadecanoyl + 0.00793966 Ubiquinone-8 + 0.00180606 Peptidoglycan polymer (n subunits) + 0.00180606 glycerol teichoic acid (n=45), linked, unsubstituted + 0.00180606 glycerol teichoic acid (n=45), linked, D-ala substituted + 0.00180606 glycerol teichoic acid (n=45), linked, glucose substituted + 0.00858713 Diisoheptadecanoylphosphatidylethanolamine + 0.00858713 Dianteisoheptadecanoylphosphatidylethanolamine + 0.00858713 Diisoheptadecanoylphosphatidylglycerol + 0.00858713 Dianteisoheptadecanoylphosphatidylglycerol + 0.00180606 Stearoyllipoteichoic acid (n=24), linked, unsubstituted + 0.00180606 Isoheptadecanoyllipoteichoic acid (n=24), linked, unsubstituted + 0.00180606 Anteisoheptadecanoyllipoteichoic acid (n=24), linked, unsubstituted + 0.00180606 Stearoyllipoteichoic acid (n=24), linked, glucose substituted + 0.00180606 Isoheptadecanoyllipoteichoic acid (n=24), linked, glucose substituted + 0.00180606 Anteisoheptadecanoyllipoteichoic acid (n=24), linked, glucose substituted + 0.00180606 Stearoyllipoteichoic acid (n=24), linked, N-acetyl-D-glucosamine + 0.00180606 Isoheptadecanoyllipoteichoic acid (n=24), linked, N-acetyl-D-glucosamine + 0.00180606 Anteisoheptadecanoyllipoteichoic acid (n=24), linked, N-acetyl-D-glucosamine + 0.00180606 Stearoyllipoteichoic acid (n=24), linked, D-alanine substituted + 0.00180606 Isoheptadecanoyllipoteichoic acid (n=24), linked, D-alanine substituted + 0.00180606 Anteisoheptadecanoyllipoteichoic acid (n=24), linked, D-alanine substituted + 0.00858713 Stearoylcardiolipin (B. subtilis) + 0.00858713 Isoheptadecanoylcardiolipin (B. subtilis) + 0.00858713 Anteisoheptadecanoylcardiolipin (B. subtilis) + Protein biosynthesis + DNA replication + RNA transcription => 45.354 H2O + 41.257 ADP + 41.2491 Phosphate + 0.184901 PPi + 0.00793966 Dimethylbenzimidazole + 0.00793966 Cobinamide + Biomass + 0.00793966 apo-ACP + 0.00722423 Peptidoglycan polymer (n-1 subunits)